One carbon pool by folate - Nocardioides sp. Arc9.136
KEGG pathway nocr00670
Organism: Nocardioides sp. Arc9.136 (Prokaryotes > Bacteria > Actinomycetota > Nocardioides)
Projected from a reference pathway through KEGG orthologs, so not all of it need apply to this organism.
Only part of this genome's gene assignments is listed here.
Class: Metabolism > Metabolism of cofactors and vitamins

## Methionine degradation (module M00035, partly present)
1) L-Methionine => S-Adenosyl-L-methionine. Orthophosphate + Diphosphate + S-Adenosyl-L-methionine <=> ATP + L-Methionine + H2O (R00177, EC 2.5.1.6). Catalysed by S-adenosylmethionine synthetase: metK (OSR43_12160).
2) S-Adenosyl-L-methionine => S-Adenosyl-L-homocysteine. Reaction R04858.
3) S-Adenosyl-L-homocysteine => L-Homocysteine. S-Adenosyl-L-homocysteine + H2O <=> Adenosine + L-Homocysteine (R00192, EC 3.13.2.1). Catalysed by adenosylhomocysteinase: ahcY (OSR43_16150).
4) L-Serine + L-Homocysteine => L-Cystathionine. L-Serine + L-Homocysteine <=> L-Cystathionine + H2O (R01290, EC 4.2.1.22). Catalysed by cystathionine beta-synthase: OSR43_04685.

## Further reactions
  Tetrahydrofolate <=> 5,10-Methylenetetrahydrofolate. 5,10-Methylenetetrahydrofolate + Glycine + H2O <=> Tetrahydrofolate + L-Serine (R00945, EC 2.1.2.1). Catalysed by glycine hydroxymethyltransferase: OSR43_12605.
  Betaine aldehyde => Betaine. Betaine aldehyde + NAD+ + H2O <=> Betaine + NADH + 2 H+ (R02565, EC 1.2.1.8). Catalysed by betaine-aldehyde dehydrogenase: OSR43_07480.
  Betaine aldehyde => Betaine. Betaine aldehyde + NADP+ + H2O <=> Betaine + NADPH + 2 H+ (R02566, EC 1.2.1.8). Catalysed by betaine-aldehyde dehydrogenase: OSR43_07480.
  5-Methyltetrahydrofolate <=> Tetrahydrofolate. 5-Methyltetrahydrofolate + L-Homocysteine <=> Tetrahydrofolate + L-Methionine (R00946, EC 2.1.1.13). Catalysed by 5-methyltetrahydrofolate--homocysteine methyltransferase: metH (OSR43_10380).
  Tetrahydrofolate <=> 5,10-Methylenetetrahydrofolate. [Protein]-S8-aminomethyldihydrolipoyllysine + Tetrahydrofolate <=> Dihydrolipoylprotein + 5,10-Methylenetetrahydrofolate + Ammonia (R04125, EC 2.1.2.10). Catalysed by glycine cleavage system T protein (aminomethyltransferase): gcvT (OSR43_13000).
  5,10-Methylenetetrahydrofolate => 5-Methyltetrahydrofolate. 5-Methyltetrahydrofolate + NAD+ <=> 5,10-Methylenetetrahydrofolate + NADH + H+ (R07168, EC 1.5.1.54). Catalysed by methylenetetrahydrofolate reductase (NADH): metF (OSR43_08050).
  5,10-Methenyltetrahydrofolate => Folinic acid. Folinic acid <=> 5,10-Methenyltetrahydrofolate + H2O (R02300, EC 2.1.2.10). Catalysed by glycine cleavage system T protein (aminomethyltransferase): gcvT.
  5,10-Methenyltetrahydrofolate => Tetrahydrofolate. 5'-Phosphoribosylglycinamide + 5,10-Methenyltetrahydrofolate + H2O <=> 5'-Phosphoribosyl-N-formylglycinamide + Tetrahydrofolate (R04326, EC 2.1.2.2). Catalysed by phosphoribosylglycinamide formyltransferase 1: purN (OSR43_17155).
  10-Formyltetrahydrofolate <=> Tetrahydrofolate. 10-Formyltetrahydrofolate + 5'-Phosphoribosylglycinamide <=> Tetrahydrofolate + 5'-Phosphoribosyl-N-formylglycinamide (R04325, EC 2.1.2.2). Catalysed by phosphoribosylglycinamide formyltransferase 1: purN.
  10-Formyltetrahydrofolate <=> Tetrahydrofolate. 10-Formyltetrahydrofolate + 1-(5'-Phosphoribosyl)-5-amino-4-imidazolecarboxamide <=> Tetrahydrofolate + 1-(5'-Phosphoribosyl)-5-formamido-4-imidazolecarboxamide (R04560, EC 2.1.2.3). Catalysed by phosphoribosylaminoimidazolecarboxamide formyltransferase / IMP cyclohydrolase: purH (OSR43_17150).

## Other genes on the map
  gcvP (OSR43_10960): aminomethyl-transferring glycine dehydrogenase [K00281; EC 1.4.4.2]
  gcvPA (OSR43_21040): aminomethyl-transferring glycine dehydrogenase subunit GcvPA [K00282; EC 1.4.4.2]
  gcvPB (OSR43_21035): aminomethyl-transferring glycine dehydrogenase subunit GcvPB [K00283; EC 1.4.4.2]
  lpdA (OSR43_13020): dihydrolipoyl dehydrogenase [K00382; EC 1.8.1.4]
  lpdA (OSR43_16750): dihydrolipoyl dehydrogenase [K00382; EC 1.8.1.4]
  gcvH (OSR43_10985): glycine cleavage system protein GcvH [K02437]

## Modules complete in this genome
  Glycine cleavage system (M00621)
